# Metabolic pathways - Helicoverpa zea (corn earworm) (part 5 of 10)
KEGG pathway hze01100
Organism: Helicoverpa zea (corn earworm) (Eukaryotes > Animals > Insects > Lepidoptera)
The steps and any description are KEGG's general ones. This genome's genes are matched to them by orthology.

[beta-Oxidation, peroxisome, tri/dihydroxycholestanoyl-CoA => choloyl/chenodeoxycholoyl-CoA (module M00862, partly present)]
2. (24E)-3alpha,7alpha,12alpha-Trihydroxy-5beta-cholest-24-enoyl-CoA <=> (24R,25R)-3alpha,7alpha,12alpha,24-Tetrahydroxy-5beta-cholestanoyl-CoA. (24R,25R)-3alpha,7alpha,12alpha,24-Tetrahydroxy-5beta-cholestanoyl-CoA <=> (24E)-3alpha,7alpha,12alpha-Trihydroxy-5beta-cholest-24-enoyl-CoA + H2O (R04813, EC 4.2.1.107). Catalysed by (3R)-3-hydroxyacyl-CoA dehydrogenase / 3a,7a,12a-trihydroxy-5b-cholest-24-enoyl-CoA hydratase / enoyl-CoA hydratase 2: Mfe2.
3. (24R,25R)-3alpha,7alpha,12alpha,24-Tetrahydroxy-5beta-cholestanoyl-CoA <=> 3alpha,7alpha,12alpha-Trihydroxy-5beta-24-oxocholestanoyl-CoA. (24R,25R)-3alpha,7alpha,12alpha,24-Tetrahydroxy-5beta-cholestanoyl-CoA + NAD+ <=> 3alpha,7alpha,12alpha-Trihydroxy-5beta-24-oxocholestanoyl-CoA + NADH + H+ (R04812, EC 1.1.1.-). Catalysed by (3R)-3-hydroxyacyl-CoA dehydrogenase / 3a,7a,12a-trihydroxy-5b-cholest-24-enoyl-CoA hydratase / enoyl-CoA hydratase 2: Mfe2.
4. 3alpha,7alpha,12alpha-Trihydroxy-5beta-24-oxocholestanoyl-CoA <=> Choloyl-CoA. Propanoyl-CoA + Choloyl-CoA <=> CoA + 3alpha,7alpha,12alpha-Trihydroxy-5beta-24-oxocholestanoyl-CoA (R03719, EC 2.3.1.176). Catalysed by sterol carrier protein 2: ScpX.
5. New starting compound: (25S)-3alpha,7alpha-Dihydroxy-5beta-cholestanoyl-CoA <=> (24E)-3alpha,7alpha-Dihydroxy-5beta-cholest-24-enoyl-CoA. Reaction R08740. No gene is listed for this step.
6. (24E)-3alpha,7alpha-Dihydroxy-5beta-cholest-24-enoyl-CoA <=> (24R,25R)-3alpha,7alpha,24-Trihydroxy-5beta-cholestanoyl-CoA. (24E)-3alpha,7alpha-Dihydroxy-5beta-cholest-24-enoyl-CoA + H2O <=> (24R,25R)-3alpha,7alpha,24-Trihydroxy-5beta-cholestanoyl-CoA (R04809, EC 4.2.1.107). Catalysed by (3R)-3-hydroxyacyl-CoA dehydrogenase / 3a,7a,12a-trihydroxy-5b-cholest-24-enoyl-CoA hydratase / enoyl-CoA hydratase 2: Mfe2.
7. (24R,25R)-3alpha,7alpha,24-Trihydroxy-5beta-cholestanoyl-CoA <=> 3alpha,7alpha-Dihydroxy-5beta-24-oxocholestanoyl-CoA. (24R,25R)-3alpha,7alpha,24-Trihydroxy-5beta-cholestanoyl-CoA + NAD+ <=> 3alpha,7alpha-Dihydroxy-5beta-24-oxocholestanoyl-CoA + NADH + H+ (R04810, EC 1.1.1.-). Catalysed by (3R)-3-hydroxyacyl-CoA dehydrogenase / 3a,7a,12a-trihydroxy-5b-cholest-24-enoyl-CoA hydratase / enoyl-CoA hydratase 2: Mfe2.
8. 3alpha,7alpha-Dihydroxy-5beta-24-oxocholestanoyl-CoA <=> Chenodeoxycholoyl-CoA. Propanoyl-CoA + Chenodeoxycholoyl-CoA <=> CoA + 3alpha,7alpha-Dihydroxy-5beta-24-oxocholestanoyl-CoA (R04811, EC 2.3.1.176). Catalysed by sterol carrier protein 2: ScpX.

[Heme biosynthesis, bacteria, glutamyl-tRNA => coproporphyrin III => heme (module M00926, partly present)]
1. L-Glutamyl-tRNA(Glu) <=> (S)-4-Amino-5-oxopentanoate. Reaction R04109. No gene is listed for this step.
2. (S)-4-Amino-5-oxopentanoate <=> 5-Aminolevulinate. Reaction R02272. No gene is listed for this step.
3. 5-Aminolevulinate <=> Porphobilinogen. Reaction R00036 (124644279), as in step 2 of module M00868.
4. Porphobilinogen <=> Hydroxymethylbilane. Reaction R00084 (l(3)02640), as in step 3 of module M00868.
5. Hydroxymethylbilane <=> Uroporphyrinogen III. Reaction R03165 (Uros1), as in step 4 of module M00868.
6. Uroporphyrinogen III <=> Coproporphyrinogen III. Reaction R03197 (Urod), as in step 5 of module M00868.
7. Coproporphyrinogen III <=> Coproporphyrin III. Coproporphyrinogen III + 3 Oxygen <=> Coproporphyrin III + 3 Hydrogen peroxide (R04178, EC 1.3.3.15). Catalysed by protoporphyrinogen/coproporphyrinogen III oxidase: Ppox.
8. Coproporphyrin III <=> Fe-coproporphyrin III. Fe-coproporphyrin III + 2 H+ <=> Coproporphyrin III + Fe2+ (R11329, EC 4.99.1.9). Catalysed by protoporphyrin/coproporphyrin ferrochelatase: FeCH.
9. Fe-coproporphyrin III <=> Heme. Reaction R11522. No gene is listed for this step.

[NAD biosynthesis, tryptophan => quinolinate => NAD (module M00912, partly present)]
1. L-Tryptophan <=> L-Formylkynurenine. L-Tryptophan + Oxygen <=> L-Formylkynurenine (R00678, EC 1.13.11.11). Catalysed by tryptophan 2,3-dioxygenase: vermilion (124635950).
2. L-Formylkynurenine <=> L-Kynurenine. L-Formylkynurenine + H2O <=> Formate + L-Kynurenine (R01959, EC 3.5.1.9). Catalysed by arylformamidase: 124642936.
3. L-Kynurenine <=> 3-Hydroxy-L-kynurenine. L-Kynurenine + Oxygen + NADPH + H+ <=> 3-Hydroxy-L-kynurenine + NADP+ + H2O (R01960, EC 1.14.13.9). Catalysed by kynurenine 3-monooxygenase: cn (124631420).
4. 3-Hydroxy-L-kynurenine <=> 3-Hydroxyanthranilate. 3-Hydroxy-L-kynurenine + H2O <=> 3-Hydroxyanthranilate + L-Alanine (R02668, EC 3.7.1.3). Catalysed by kynureninase: Kynu (124636782).
5. 3-Hydroxyanthranilate <=> 2-Amino-3-carboxymuconate semialdehyde. Reaction R02665. No gene is listed for this step.
6. 2-Amino-3-carboxymuconate semialdehyde <=> Quinolinate. Quinolinate + H2O <=> 2-Amino-3-carboxymuconate semialdehyde (R04293). Non-enzymatic.
7. Quinolinate <=> Nicotinate D-ribonucleotide. Reaction R03348. No gene is listed for this step.
8. Nicotinate D-ribonucleotide <=> Deamino-NAD+. ATP + Nicotinate D-ribonucleotide <=> Diphosphate + Deamino-NAD+ (R03005, EC 2.7.7.1, 2.7.7.18). Catalysed by nicotinamide mononucleotide adenylyltransferase: Nmnat (124641819).
9. Deamino-NAD+ <=> NAD+. ATP + Deamino-NAD+ + L-Glutamine + H2O <=> AMP + Diphosphate + NAD+ + L-Glutamate (R00257, EC 6.3.5.1). Catalysed by NAD+ synthase (glutamine-hydrolysing): Nadsyn (124632549).

[Lipoic acid biosynthesis, plants and bacteria, octanoyl-ACP => dihydrolipoyl-E2/H (module M00881, partly present)]
1. Octanoyl-[acp] <=> [Lipoyl-carrier protein E2]-N6-octanoyl-L-lysine. Octanoyl-[acp] + Lipoyl-carrier protein E2 <=> [Lipoyl-carrier protein E2]-N6-octanoyl-L-lysine + Acyl-carrier protein (R12427, EC 2.3.1.181). Catalysed by lipoyltransferase 1: Lipt1.
2. [Lipoyl-carrier protein E2]-N6-octanoyl-L-lysine <=> Enzyme N6-(dihydrolipoyl)lysine. [Lipoyl-carrier protein E2]-N6-octanoyl-L-lysine + [Fe-S] cluster scaffold protein carrying a [4Fe-4S]2+ cluster + 2 S-Adenosyl-L-methionine + 2 Reduced [2Fe-2S] ferredoxin + 8 H+ <=> Enzyme N6-(dihydrolipoyl)lysine + [Fe-S] cluster scaffold protein + 2 Hydrogen sulfide + 4 Fe2+ + 2 L-Methionine + 2 5'-Deoxyadenosine + 2 Oxidized [2Fe-2S] ferredoxin (R12423, EC 2.8.1.8). Catalysed by lipoyl synthase: Las.
3. From the substrate of step 1: Octanoyl-[acp] <=> [Glycine cleavage system H]-N6-octanoyl-L-lysine. Reaction R12428 (Lipt2), as in step 1 of module M00883.
4. [Glycine cleavage system H]-N6-octanoyl-L-lysine <=> Dihydrolipoylprotein. Reaction R12424 (Las), as in step 2 of module M00883.

[Catecholamine biosynthesis, tyrosine => dopamine => noradrenaline => adrenaline (module M00042, partly present)]
1. L-Tyrosine <=> 3,4-Dihydroxy-L-phenylalanine. L-Tyrosine + Oxygen <=> 3,4-Dihydroxy-L-phenylalanine + H2O (R00731, EC 1.14.18.1). Catalysed by tyrosinase: PPO2 (124639375), PPO1 (124639658). Alternatively: Tetrahydrobiopterin + L-Tyrosine + Oxygen <=> 3,4-Dihydroxy-L-phenylalanine + Dihydrobiopterin + H2O (R01815, EC 1.14.16.2). Catalysed by tyrosine 3-monooxygenase: ple (124645257).
2. 3,4-Dihydroxy-L-phenylalanine <=> Dopamine. 3,4-Dihydroxy-L-phenylalanine <=> Dopamine + CO2 (R02080, EC 4.1.1.28). Catalysed by aromatic-L-amino-acid/L-tryptophan decarboxylase: 124646041, 124646209.
3. Dopamine <=> L-Noradrenaline. Reaction R02535. No gene is listed for this step.
4. L-Noradrenaline <=> L-Adrenaline. Reaction R02533. No gene is listed for this step.

[Dermatan sulfate degradation (module M00076, partly present)]
1. Dermatan sulfate <=> (GalNAc)2 (GlcA)1 (LIdoA)1 (S)3. Reaction R07820. No gene is listed for this step.
2. (GalNAc)2 (GlcA)1 (LIdoA)1 (S)3 <=> (GalNAc)2 (GlcA)1 (LIdoA)1 (S)2. G13041 + H2O <=> G13042 + Sulfate (R07821, EC 3.1.6.13). Catalysed by iduronate 2-sulfatase: Ids.
3. (GalNAc)2 (GlcA)1 (LIdoA)1 (S)2 <=> (GalNAc)2 (GlcA)1 (S)2. Reaction R07822. No gene is listed for this step.
4. (GalNAc)2 (GlcA)1 (S)2 <=> (GalNAc)2 (GlcA)1 (S)1. G12336 + H2O <=> G13043 + Sulfate (R07823, EC 3.1.6.12). Catalysed by arylsulfatase B: 124631917, 124632102, 124632723, 124641837.
5. (GalNAc)2 (GlcA)1 (S)1 <=> DWA-2. G13043 + H2O <=> DWA-2 + N-Acetylgalactosamine (R07824, EC 3.2.1.35). Catalysed by hyaluronoglucosaminidase: 124642199.

[Keratan sulfate degradation (module M00079, partly present)]
1. Keratan sulfate <=> (Gal)2 (GlcNAc)2 (S)3. Reaction R07805. No gene is listed for this step.
2. (Gal)2 (GlcNAc)2 (S)3 <=> (Gal)2 (GlcNAc)2 (S)2. Reaction R07806. No gene is listed for this step.
3. (Gal)2 (GlcNAc)2 (S)2 <=> (Gal)1 (GlcNAc)2 (S)2. Reaction R07807. No gene is listed for this step.
4. (Gal)1 (GlcNAc)2 (S)2 <=> (Gal)1 (GlcNAc)2 (S)1. G13073 + H2O <=> G13074 + Sulfate (R07808, EC 3.1.6.14). Catalysed by N-acetylglucosamine-6-sulfatase: 124639572.
5. (Gal)1 (GlcNAc)2 (S)1 <=> (Gal)1 (GlcNAc)1 (S)1. G13074 + H2O <=> G01391 + N-Acetyl-D-glucosamine (R07809, EC 3.2.1.52). Catalysed by hexosaminidase: Hexo1 (124629728), Hexo2 (124635014), 124636529.
* Alternative to steps 4-5: (Gal)1 (GlcNAc)2 (S)2 <=> (Gal)1 (GlcNAc)1 (S)1. G13073 + H2O <=> G01391 + N-Acetyl-D-glucosamine 6-sulfate (R07810, EC 3.2.1.52). Catalysed by hexosaminidase: Hexo1, Hexo2, 124636529.

[Glycogen biosynthesis, glucose-1P => glycogen/starch (module M00854, partly present)]
1. D-Glucose 1-phosphate <=> UDP-glucose. Reaction R00289 (UGP), as in step 3 of module M00549.
2. UDP-glucose <=> Amylose. UDP-glucose + Amylose <=> UDP + Amylose (R00292, EC 2.4.1.11). Catalysed by glycogen synthase: GlyS (124643719).
3. From the substrate of step 1: D-Glucose 1-phosphate <=> ADP-glucose. Reaction R00948. No gene is listed for this step.
4. ADP-glucose <=> Amylose. Reaction R02421. No gene is listed for this step.
5. Amylose <=> Starch (R02110, EC 2.4.1.18). Catalysed by 1,4-alpha-glucan branching enzyme: AGBE (124638705).

[Inositol phosphate metabolism, Ins(1,3,4)P3 => phytate (module M00132, partly present)]
1. 1D-myo-Inositol 1,3,4-trisphosphate <=> 1D-myo-Inositol 1,3,4,6-tetrakisphosphate. ATP + 1D-myo-Inositol 1,3,4-trisphosphate <=> ADP + 1D-myo-Inositol 1,3,4,6-tetrakisphosphate (R03429, EC 2.7.1.159). Catalysed by inositol-1,3,4-trisphosphate 5/6-kinase / inositol-tetrakisphosphate 1-kinase: 124636139.
2. 1D-myo-Inositol 1,3,4,6-tetrakisphosphate <=> 1D-myo-Inositol 1,3,4,5,6-pentakisphosphate. ATP + 1D-myo-Inositol 1,3,4,6-tetrakisphosphate <=> ADP + 1D-myo-Inositol 1,3,4,5,6-pentakisphosphate (R03478, EC 2.7.1.140). Catalysed by inositol-polyphosphate multikinase: Ipk2 (124638827).
3. 1D-myo-Inositol 1,3,4,5,6-pentakisphosphate <=> Phytic acid. Reaction R05202. No gene is listed for this step.

[Glycosaminoglycan biosynthesis, chondroitin sulfate backbone (module M00058, partly present)]
1. (Gal)2 (GlcA)1 (Xyl)1 (Ser)1 <=> (Gal)2 (GalNAc)1 (GlcA)1 (Xyl)1 (Ser)1. Reaction R05929. No gene is listed for this step.
2. (Gal)2 (GalNAc)1 (GlcA)1 (Xyl)1 (Ser)1 <=> (Gal)2 (GalNAc)1 (GlcA)2 (Xyl)1 (Ser)1. UDP-D-glucuronate + G00158 <=> UDP + G00159 (R05931, EC 2.4.1.226). Catalysed by chondroitin polymerizing factor: Chpf (124641199); chondroitin sulfate synthase: Chsy (124636821).
3. (Gal)2 (GalNAc)1 (GlcA)2 (Xyl)1 (Ser)1 <=> (Gal)2 (GalNAc)2 (GlcA)2 (Xyl)1 (Ser)1. UDP-N-acetyl-D-galactosamine + G00159 <=> UDP + G00160 (R05932, EC 2.4.1.175). Catalysed by chondroitin polymerizing factor: Chpf; chondroitin sulfate synthase: Chsy.

[Melatonin biosynthesis, animals, tryptophan => serotonin => melatonin (module M00037, partly present)]
1. L-Tryptophan <=> 5-Hydroxy-L-tryptophan. Tetrahydrobiopterin + L-Tryptophan + Oxygen <=> 5-Hydroxy-L-tryptophan + Dihydrobiopterin + H2O (R01814, EC 1.14.16.4). Catalysed by tryptophan 5-monooxygenase: Trhn (124645008).
2. 5-Hydroxy-L-tryptophan <=> Serotonin. 5-Hydroxy-L-tryptophan <=> Serotonin + CO2 (R02701, EC 4.1.1.28). Catalysed by aromatic-L-amino-acid/L-tryptophan decarboxylase: 124646041, 124646209.
3. Serotonin <=> N-Acetylserotonin. Reaction R02911. No gene is listed for this step.
4. N-Acetylserotonin <=> Melatonin. Reaction R03130. No gene is listed for this step.

[Phosphatidylethanolamine (PE) biosynthesis, PA => PS => PE (module M00093, partly present)]
1. Phosphatidate <=> CDP-diacylglycerol. CTP + Phosphatidate <=> Diphosphate + CDP-diacylglycerol (R01799, EC 2.7.7.41). Catalysed by phosphatidate cytidylyltransferase: Cds (124630303).
2. CDP-diacylglycerol <=> Phosphatidylserine. Reaction R01800. No gene is listed for this step.
3. Phosphatidylserine <=> Phosphatidylethanolamine. Phosphatidylserine <=> Phosphatidylethanolamine + CO2 (R02055, EC 4.1.1.65). Catalysed by phosphatidylserine decarboxylase: Pisd (124644566).

[Further reactions]
* (25R)-3alpha,7alpha,12alpha-Trihydroxy-5beta-cholestan-26-oyl-CoA <=> (25S)-3alpha,7alpha,12alpha-Trihydroxy-5beta-cholestan-26-oyl-CoA (R08734, EC 5.1.99.4). Catalysed by alpha-methylacyl-CoA racemase: Amacr (124646123).
* (25R)-3alpha,7alpha-Dihydroxy-5beta-cholestanoyl-CoA <=> (25S)-3alpha,7alpha-Dihydroxy-5beta-cholestanoyl-CoA (R08739, EC 5.1.99.4). Catalysed by alpha-methylacyl-CoA racemase: Amacr.
* Delta7-Avenasterol <=> 5-Dehydroavenasterol. Delta7-Avenasterol + 2 Ferrocytochrome b5 + Oxygen + 2 H+ <=> 5-Dehydroavenasterol + 2 Ferricytochrome b5 + 2 H2O (R07486, EC 1.14.19.20). Catalysed by Delta7-sterol 5-desaturase: 124631934.
* Isofucosterol <=> beta-Sitosterol. Isofucosterol + NADPH + H+ <=> beta-Sitosterol + NADP+ (R07488, EC 1.3.1.-). Catalysed by Delta24-sterol reductase: 124638198, 124642641.
* Episterol <=> 5-Dehydroepisterol. Episterol + 2 Ferrocytochrome b5 + Oxygen + 2 H+ <=> 5-Dehydroepisterol + 2 Ferricytochrome b5 + 2 H2O (R07491, EC 1.14.19.20). Catalysed by Delta7-sterol 5-desaturase: 124631934.
* 24-Methylenecholesterol <=> Campesterol. 24-Methylenecholesterol + NADPH + H+ <=> Campesterol + NADP+ (R07493, EC 1.3.1.-). Catalysed by Delta24-sterol reductase: 124638198, 124642641.
* 4,4-Dimethyl-5alpha-cholesta-8,14,24-trien-3beta-ol <=> 14-Demethyllanosterol. 14-Demethyllanosterol + NADP+ <=> 4,4-Dimethyl-5alpha-cholesta-8,14,24-trien-3beta-ol + NADPH + H+ (R05639, EC 1.3.1.70). Catalysed by Delta14-sterol reductase (lamin-B receptor): LBR (124633881).
* Zymosterol <=> 5alpha-Cholest-8-en-3beta-ol. Zymosterol + NADPH + H+ <=> 5alpha-Cholest-8-en-3beta-ol + NADP+ (R07498, EC 1.3.1.72). Catalysed by Delta24-sterol reductase: 124638198, 124642641.
* Lathosterol <=> 7-Dehydrocholesterol. Lathosterol + 2 Ferrocytochrome b5 + Oxygen + 2 H+ <=> 7-Dehydrocholesterol + 2 Ferricytochrome b5 + 2 H2O (R07215, EC 1.14.19.20). Catalysed by Delta7-sterol 5-desaturase: 124631934.
* OPC8-CoA <=> trans-2-Enoyl-OPC8-CoA. OPC8-CoA + FAD <=> trans-2-Enoyl-OPC8-CoA + FADH2 (R07888, EC 1.3.3.6). Catalysed by acyl-CoA oxidase: 124629499, 124629560, 124629673, 124630409, 124630890, Acox3, 124631427.
* OPC6-CoA <=> trans-2-Enoyl-OPC6-CoA. OPC6-CoA + FAD <=> trans-2-Enoyl-OPC6-CoA + FADH2 (R07892, EC 1.3.3.6). Catalysed by acyl-CoA oxidase: 124629499, 124629560, 124629673, 124630409, 124630890, Acox3, 124631427.
* OPC4-CoA <=> trans-2-Enoyl-OPC4-CoA. OPC4-CoA + FAD <=> trans-2-Enoyl-OPC4-CoA + FADH2 (R07896, EC 1.3.3.6). Catalysed by acyl-CoA oxidase: 124629499, 124629560, 124629673, 124630409, 124630890, Acox3, 124631427.
* 4-Coumarate <=> p-Coumaroyl-CoA. ATP + 4-Coumarate + CoA <=> AMP + Diphosphate + p-Coumaroyl-CoA (R01616, EC 6.2.1.12). Catalysed by 4-coumarate--CoA ligase: 124636430, 124640082.
* Pyruvate <=> Oxaloacetate. ATP + Pyruvate + HCO3- <=> ADP + Orthophosphate + Oxaloacetate (R00344, EC 6.4.1.1). Catalysed by pyruvate carboxylase: 124636222, 124636670.
* Citrate <=> Acetyl-CoA. ATP + Citrate + CoA <=> ADP + Orthophosphate + Acetyl-CoA + Oxaloacetate (R00352, EC 2.3.3.8). Catalysed by ATP citrate (pro-S)-lyase: ATPCL (124644273).
* 2-Oxoglutarate <=> L-Glutamate. L-Glutamate + NADP+ + H2O <=> 2-Oxoglutarate + Ammonia + NADPH + H+ (R00248, EC 1.4.1.3). Catalysed by glutamate dehydrogenase (NAD(P)+): Gdh (124634274), 124634606.
* D-Erythrose 4-phosphate + Glycerone phosphate <=> Sedoheptulose 1,7-bisphosphate. Sedoheptulose 1,7-bisphosphate <=> Glycerone phosphate + D-Erythrose 4-phosphate (R01829, EC 4.1.2.13). Catalysed by fructose-bisphosphate aldolase, class I: Ald1, 124639822.
* 3-Methyl-2-oxobutanoic acid <=> L-Valine. L-Valine + 2-Oxoglutarate <=> 3-Methyl-2-oxobutanoic acid + L-Glutamate (R01214, EC 2.6.1.42). Catalysed by branched-chain amino acid aminotransferase: Bcat.
* (S)-3-Methyl-2-oxopentanoic acid <=> L-Isoleucine. L-Isoleucine + 2-Oxoglutarate <=> (S)-3-Methyl-2-oxopentanoic acid + L-Glutamate (R02199, EC 2.6.1.42). Catalysed by branched-chain amino acid aminotransferase: Bcat.
* Dolichyl phosphate D-mannose + [Protein]-L-serine <=> (Man)1 (Ser/Thr)1. Dolichyl phosphate D-mannose + [Protein]-L-serine <=> Dolichyl phosphate + G13027 (R07620, EC 2.4.1.109). Catalysed by dolichyl-phosphate-mannose-protein mannosyltransferase: twisted (124640384), rt (124645666).
* (GalNAc)1 (GlcNAc)1 (Man)1 (Rib-ol)1 (P)2 (Ser/Thr)1 <=> (GalNAc)1 (GlcNAc)1 (Man)1 (Rib-ol)2 (P)3 (Ser/Thr)1. G13093 + CDP-ribitol <=> G13094 + CMP (R12295, EC 2.7.8.-). Catalysed by fukutin-related protein: 124638176.
* (GalNAc)1 (GlcNAc)1 (Man)1 (Rib-ol)2 (Xyl)1 (P)3 (Ser/Thr)1 <=> (GalNAc)1 (GlcA)1 (GlcNAc)1 (Man)1 (Rib-ol)2 (Xyl)1 (P)3 (Ser/Thr)1. G13095 + UDP-D-glucuronate <=> G13096 + UDP (R12296, EC 2.4.1.-). Catalysed by beta-1,4-glucuronyltransferase 1: 124632801.
* (GalNAc)1 (GlcA)1 (GlcNAc)1 (Man)1 (Rib-ol)2 (Xyl)1 (P)3 (Ser/Thr)1 <=> (GalNAc)1 (GlcA)1 (GlcNAc)1 (Man)1 (Rib-ol)2 (Xyl)2 (P)3 (Ser/Thr)1. G13096 + UDP-D-xylose <=> G13097 + UDP (R12297, EC 2.4.2.-). Catalysed by glycosyltransferase-like protein LARGE: 124635780.
* (GalNAc)1 (GlcA)1 (GlcNAc)1 (Man)1 (Rib-ol)2 (Xyl)2 (P)3 (Ser/Thr)1 <=> (GalNAc)1 (GlcA)2 (GlcNAc)1 (Man)1 (Rib-ol)2 (Xyl)2 (P)3 (Ser/Thr)1. G13097 + UDP-D-glucuronate <=> G13098 + UDP (R12298, EC 2.4.1.-). Catalysed by glycosyltransferase-like protein LARGE: 124635780.
* D-Glycerate <=> 2-Phospho-D-glycerate. D-Glycerate + ATP <=> 2-Phospho-D-glycerate + ADP (R08572, EC 2.7.1.165). Catalysed by glycerate 2-kinase: 124641905.
* L-Glutamate <=> L-Glutamyl-tRNA(Glu). tRNA(Glu) + L-Glutamate + ATP <=> L-Glutamyl-tRNA(Glu) + Diphosphate + AMP (R05578, EC 6.1.1.17). Catalysed by glutamyl-tRNA synthetase: GluRS-m (124638769); bifunctional glutamyl/prolyl-tRNA synthetase: GluProRS (124640447).
* Malonyl-[acp] methyl ester <=> 3-Ketoglutaryl-[acp] methyl ester. Malonyl-[acp] methyl ester + Malonyl-[acyl-carrier protein] <=> 3-Ketoglutaryl-[acp] methyl ester + CO2 + Acyl-carrier protein (R10115, EC 2.3.1.179). Catalysed by 3-oxoacyl-[acyl-carrier-protein] synthase II: 124631558.
* Glutaryl-[acp] methyl ester <=> 3-Ketopimeloyl-[acp] methyl ester. Glutaryl-[acp] methyl ester + Malonyl-[acyl-carrier protein] <=> 3-Ketopimeloyl-[acp] methyl ester + CO2 + Acyl-carrier protein (R10119, EC 2.3.1.179). Catalysed by 3-oxoacyl-[acyl-carrier-protein] synthase II: 124631558.
* Uridine <=> alpha-D-Ribose 1-phosphate. Uridine + Orthophosphate <=> Uracil + alpha-D-Ribose 1-phosphate (R01876, EC 2.4.2.3). Catalysed by uridine phosphorylase: 124629987, 124642230.
* Riboflavin <=> FMN. ATP + Riboflavin <=> ADP + FMN (R00549, EC 2.7.1.26). Catalysed by riboflavin kinase: Rfk (124640588).
* FMN <=> FAD. ATP + FMN <=> Diphosphate + FAD (R00161, EC 2.7.7.2). Catalysed by FAD synthetase: 124630257.
* 5-Methoxy-2-methyl-3-(all-trans-polyprenyl)benzene-1,4-diol <=> 3-Demethylubiquinol. 5-Methoxy-2-methyl-3-(all-trans-polyprenyl)benzene-1,4-diol + Reduced acceptor + Oxygen <=> 3-Demethylubiquinol + Acceptor + H2O (R12067, EC 1.14.99.60). Catalysed by 3-demethoxyubiquinol 3-hydroxylase: Coq7.
* L-Cystathionine <=> L-Homocysteine. L-Cystathionine + H2O <=> L-Homocysteine + Ammonia + Pyruvate (R01286, EC 4.4.1.13). Catalysed by kynurenine---oxoglutarate transaminase / cysteine-S-conjugate beta-lyase / glutamine---phenylpyruvate transaminase: Kyat (124642758).
* (GlcNAc)3 (Man)5 (Asn)1 <=> (GlcNAc)3 (Man)3 (Asn)1. G00013 + 2 H2O <=> G00014 + 2 alpha-D-Mannose (R05984, EC 3.2.1.114). Catalysed by alpha-mannosidase II: alpha-Man-IIa (124640060).
* (GlcNAc)3 (Man)3 (Asn)1 <=> (GlcNAc)4 (Man)3 (Asn)1. UDP-N-acetyl-D-glucosamine + G00014 <=> UDP + G00015 (R05985, EC 2.4.1.143). Catalysed by alpha-1,6-mannosyl-glycoprotein beta-1,2-N-acetylglucosaminyltransferase: 124633158, 124634639, Mgat2 (124644581).
* (GlcNAc)4 (Man)3 (Asn)1 <=> (GlcNAc)5 (Man)3 (Asn)1. UDP-N-acetyl-D-glucosamine + G00015 <=> UDP + G00020 (R05987, EC 2.4.1.145). Catalysed by alpha-1,3-mannosylglycoprotein beta-1,4-N-acetylglucosaminyltransferase A/B: Mgat4a (124645411).
* (GlcNAc)4 (Man)3 (Asn)1 <=> Core fucose. GDP-L-fucose + G00015 <=> GDP + Core fucose (R05988, EC 2.4.1.68). Catalysed by glycoprotein 6-alpha-L-fucosyltransferase: FucT6 (124636299).
* 5-Carboxy-2-pentenoyl-CoA <=> (3S)-3-Hydroxyadipyl-CoA. 5-Carboxy-2-pentenoyl-CoA + H2O <=> (3S)-3-Hydroxyadipyl-CoA (R06942, EC 4.2.1.17). Catalysed by enoyl-CoA hydratase: Echs1; enoyl-CoA hydratase / long-chain 3-hydroxyacyl-CoA dehydrogenase: Mtpalpha.
* (3S)-3-Hydroxyadipyl-CoA <=> 3-Oxoadipyl-CoA. (3S)-3-Hydroxyadipyl-CoA + NAD+ <=> 3-Oxoadipyl-CoA + NADH + H+ (R06941, EC 1.1.1.35). Catalysed by 3-hydroxyacyl-CoA dehydrogenase: 3HCD, 124638829.
* D-Fructose 6-phosphate <=> D-Mannose 6-phosphate. D-Mannose 6-phosphate <=> D-Fructose 6-phosphate (R00772, EC 5.3.1.8). Catalysed by mannose-6-phosphate isomerase: Mpi (124634357).
* Oxaloacetate <=> L-Aspartate. L-Aspartate + 2-Oxoglutarate <=> Oxaloacetate + L-Glutamate (R00355, EC 2.6.1.1). Catalysed by aspartate aminotransferase, cytoplasmic: Got1; aspartate aminotransferase, mitochondrial: Got2.
* Pyruvate <=> L-Alanine. L-Alanine + 2-Oxoglutarate <=> Pyruvate + L-Glutamate (R00258, EC 2.6.1.2). Catalysed by alanine transaminase: 124634870, 124635402, 124635403, 124642703.
* 7,8-Dihydroneopterin 3'-triphosphate <=> 6-Carboxy-5,6,7,8-tetrahydropterin. 7,8-Dihydroneopterin 3'-triphosphate + H2O <=> 6-Carboxy-5,6,7,8-tetrahydropterin + Acetaldehyde + Triphosphate (R09959, EC 4.1.2.50). Catalysed by 6-pyruvoyltetrahydropterin/6-carboxytetrahydropterin synthase: purple.
* Acetate <=> Acetyl-CoA. ATP + Acetate + CoA <=> AMP + Diphosphate + Acetyl-CoA (R00235, EC 6.2.1.1). Catalysed by acetyl-CoA synthetase: AcCoAS (124644983).
* L-Gulonate <=> L-Gulono-1,4-lactone. L-Gulono-1,4-lactone + H2O <=> L-Gulonate (R02933, EC 3.1.1.17). Catalysed by gluconolactonase: 124633817, 124640628, 124640629.
* 2-Oxo-3-hydroxy-4-phosphobutanoate <=> O-Phospho-4-hydroxy-L-threonine. O-Phospho-4-hydroxy-L-threonine + 2-Oxoglutarate <=> 2-Oxo-3-hydroxy-4-phosphobutanoate + L-Glutamate (R05085, EC 2.6.1.52). Catalysed by phosphoserine aminotransferase: Psat1.
* Pyridoxine phosphate <=> Pyridoxal phosphate. Pyridoxine phosphate + Oxygen <=> Hydrogen peroxide + Pyridoxal phosphate (R00278, EC 1.4.3.5). Catalysed by pyridoxamine 5'-phosphate oxidase: Pnpo (124637292).
* Thiamin monophosphate <=> Thiamine. Thiamin monophosphate + H2O <=> Thiamine + Orthophosphate (R02135, EC 3.1.3.1, 3.1.3.2). Catalysed by alkaline phosphatase: 124633860, 124636198, 124637630, 124639028, 124639029, 124639030, 124645551; low molecular weight phosphotyrosine protein phosphatase: 124629506.
* Thiamine <=> Thiamin diphosphate. ATP + Thiamine <=> AMP + Thiamin diphosphate (R00619, EC 2.7.6.2). Catalysed by thiamine pyrophosphokinase: 124632064.
* L-Tryptophan <=> Tryptamine. L-Tryptophan <=> Tryptamine + CO2 (R00685, EC 4.1.1.105, 4.1.1.28). Catalysed by aromatic-L-amino-acid/L-tryptophan decarboxylase: 124646041, 124646209.
* [Protein]-L-serine + UDP-N-acetyl-D-galactosamine <=> Tn antigen. UDP-N-acetyl-D-galactosamine + [Protein]-L-serine <=> UDP + Tn antigen (R05907, EC 2.4.1.41). Catalysed by polypeptide N-acetylgalactosaminyltransferase: 124629569, Pgant7 (124629988), 124632413, Pgant9 (124637294), 124637517, Pgant5 (124638659), 124639229, Pgant35A (124645461).
* Tn antigen <=> Thomsen-Friedenreich antigen. UDP-D-galactose + Tn antigen <=> UDP + Thomsen-Friedenreich antigen (R05908, EC 2.4.1.122). Catalysed by glycoprotein-N-acetylgalactosamine 3-beta-galactosyltransferase: C1GalTA (124637529).
* L-Threonine <=> 2-Oxobutanoate. L-Threonine <=> 2-Oxobutanoate + Ammonia (R00996, EC 4.3.1.19). Catalysed by threonine dehydratase: 124639999, 124640001, 124640004, 124640310, 124640363, 124640374, 124644734.
* L-Cystathionine <=> L-Cysteine. L-Cystathionine + H2O <=> L-Cysteine + Ammonia + 2-Oxobutanoate (R01001, EC 4.4.1.1). Catalysed by cystathionine gamma-lyase: 124632716, 124634918, 124634928.
* N-Acetyl-D-mannosamine 6-phosphate <=> N-Acetylneuraminate 9-phosphate. N-Acetylneuraminate 9-phosphate + Orthophosphate <=> N-Acetyl-D-mannosamine 6-phosphate + Phosphoenolpyruvate + H2O (R04435, EC 2.5.1.56, 2.5.1.57). Catalysed by sialic acid synthase: NANS (124629863).
* N-Acetylneuraminate 9-phosphate <=> N-Acetylneuraminate. N-Acetylneuraminate 9-phosphate + H2O <=> N-Acetylneuraminate + Orthophosphate (R01805, EC 3.1.3.29). Catalysed by N-acylneuraminate-9-phosphatase: 124640478.
* L-Tyrosine <=> Tyramine. L-Tyrosine <=> Tyramine + CO2 (R00736, EC 4.1.1.28). Catalysed by aromatic-L-amino-acid/L-tryptophan decarboxylase: 124646041, 124646209.
* Ammonia <=> L-Glutamine. ATP + L-Glutamate + Ammonia <=> ADP + Orthophosphate + L-Glutamine (R00253, EC 6.3.1.2). Catalysed by glutamine synthetase: 124630419, 124631203, 124631314, 124644917, 124645216.
* (2R)-3-Sulfolactate <=> 3-Sulfopyruvate. (2R)-3-Sulfolactate + NAD+ <=> 3-Sulfopyruvate + NADH + H+ (R07136, EC 1.1.1.37). Catalysed by malate dehydrogenase: Mdh1; malate dehydrogenase: 124632754, 124637782, 124638796, Mdh2.
* N-Acetylornithine <=> L-Ornithine. N-Acetylornithine + H2O <=> Acetate + L-Ornithine (R00669, EC 3.5.1.14). Catalysed by aminoacylase: 124629670, 124629751, 124630081, 124630713, 124634023.
* L-Aspartate <=> beta-Alanine. L-Aspartate <=> beta-Alanine + CO2 (R00489, EC 4.1.1.11, 4.1.1.15). Catalysed by glutamate decarboxylase: Gad1; sulfinoalanine decarboxylase / aspartate 1-decarboxylase: black (124634835), 124640960.
* Acetoacetate <=> (R)-3-Hydroxybutanoate. (R)-3-Hydroxybutanoate + NAD+ <=> Acetoacetate + NADH + H+ (R01361, EC 1.1.1.30). Catalysed by 3-hydroxybutyrate dehydrogenase: sro (124633427), 124633806.
* GTP <=> (8S)-3',8-Cyclo-7,8-dihydroguanosine 5'-triphosphate. GTP + S-Adenosyl-L-methionine + Reduced acceptor <=> (8S)-3',8-Cyclo-7,8-dihydroguanosine 5'-triphosphate + 5'-Deoxyadenosine + L-Methionine + Acceptor (R09394, EC 4.1.99.22). Catalysed by GTP 3',8-cyclase: Mocs1 (124634064).
* Precursor Z <=> Molybdopterin. Precursor Z + 2 Thiocarboxy-[sulfur-carrier protein] <=> Molybdopterin + 2 Sulfur-carrier protein (R09395, EC 2.8.1.12). Catalysed by molybdopterin synthase catalytic subunit: Mocs2B (124639974).
* L-Serine <=> Pyruvate. L-Serine <=> Pyruvate + Ammonia (R00220, EC 4.3.1.19). Catalysed by threonine dehydratase: 124639999, 124640001, 124640004, 124640310, 124640363, 124640374, 124644734.
* Spermine <=> 3-Aminopropanal. Spermine + Oxygen + H2O <=> Spermidine + 3-Aminopropanal + Hydrogen peroxide (R09076, EC 1.5.3.16). Catalysed by spermine oxidase: 124634001.
* 3-Aminopropanal <=> beta-Alanine. 3-Aminopropanal + NAD+ + H2O <=> beta-Alanine + NADH + H+ (R00904, EC 1.2.1.3, 1.2.1.5). Catalysed by aldehyde dehydrogenase (NAD+): 124629636, 124629924, Aldh; aldehyde dehydrogenase (NAD(P)+): Aldh-III (124638003); aldehyde dehydrogenase family 7 member A1: Aldh7A1.
* N-Acetyl-alpha-D-galactosamine 1-phosphate <=> UDP-N-acetyl-D-galactosamine. UTP + N-Acetyl-alpha-D-galactosamine 1-phosphate <=> Diphosphate + UDP-N-acetyl-D-galactosamine (R10183, EC 2.7.7.83). Catalysed by UDP-N-acetylglucosamine/UDP-N-acetylgalactosamine diphosphorylase: mmy.
* Androstenedione <=> Testosterone. Testosterone + NAD+ <=> Androstenedione + NADH + H+ (R01836, EC 1.1.1.239). Catalysed by 17beta-estradiol 17-dehydrogenase / 3alpha(17beta)-hydroxysteroid dehydrogenase (NAD+) / 3-oxoacyl-[acyl-carrier protein] reductase alpha subunit: 124641570.
* Testosterone <=> Dihydrotestosterone. Dihydrotestosterone + NADP+ <=> Testosterone + NADPH + H+ (R02497, EC 1.3.1.22). Catalysed by 3-oxo-5-alpha-steroid 4-dehydrogenase 3 / polyprenol reductase: 124632427.
* N4-Acetylaminobutanal <=> 4-Acetamidobutanoate. N4-Acetylaminobutanal + NAD+ + H2O <=> 4-Acetamidobutanoate + NADH + H+ (R05050, EC 1.2.1.3). Catalysed by aldehyde dehydrogenase (NAD+): 124629636, 124629924, Aldh; aldehyde dehydrogenase family 7 member A1: Aldh7A1.
* (S)-Malate <=> Pyruvate + CO2. (S)-Malate + NADP+ <=> Pyruvate + CO2 + NADPH + H+ (R00216, EC 1.1.1.40). Catalysed by malate dehydrogenase (oxaloacetate-decarboxylating)(NADP+): 124634342, 124634680, 124634681, 124634767.
